# Cardiolipin Biosynthesis CL(20:3(5Z,8Z,11Z)/20:3(5Z,8Z,11Z)/18:2(9Z,12Z)/18:2(9Z,12Z)) (SMP0079769, PW080785)

Organism: Bos taurus
Category: Metabolic

## Description
Cardiolipin (CL) is an important component of the inner mitochondrial membrane where it constitutes about 20% of the total lipid composition. It is essential for the optimal function of numerous enzymes that are involved in mitochondrial energy metabolism. (Wikipedia) Cardiolipin biosynthesis occurs mainly in the mitochondria, but there also exists an alternative synthesis route for CDP-diacylglycerol that takes place in the endoplasmic reticulum. This second route may supplement this pathway. All membrane-localized enzymes are coloured dark green in the image. First, dihydroxyacetone phosphate (or glycerone phosphate) from glycolysis is used by the cytosolic enzyme glycerol-3-phosphate dehydrogenase [NAD(+)] to synthesize sn-glycerol 3-phosphate. Second, the mitochondrial outer membrane enzyme glycerol-3-phosphate acyltransferase esterifies an acyl-group to the sn-1 position of sn-glycerol 3-phosphate to form 1-acyl-sn-glycerol 3-phosphate (lysophosphatidic acid or LPA). Third, the enzyme 1-acyl-sn-glycerol-3-phosphate acyltransferase converts LPA into phosphatidic acid (PA or 1,2-diacyl-sn-glycerol 3-phosphate) by esterifying an acyl-group to the sn-2 position of the glycerol backbone. PA is then transferred to the inner mitochondrial membrane to continue cardiolipin synthesis. Fourth, magnesium-dependent phosphatidate cytidylyltransferase catalyzes the conversion of PA into CDP-diacylglycerol. Fifth, CDP-diacylglycerol--glycerol-3-phosphate 3-phosphatidyltransferase synthesizes phosphatidylglycerophosphate (PGP). Sixth, phosphatidylglycerophosphatase and protein-tyrosine phosphatase dephosphorylates PGP to form phosphatidylglycerol (PG). Last, cardiolipin synthase catalyzes the synthesis of cardiolipin by transferring a phosphatidyl group from a second CDP-diacylglycerol to PG. It requires a divalent metal cation cofactor.

## Steps
1. NADH + Dihydroxyacetone phosphate + Hydrogen Ion => NAD + Glycerol 3-phosphate; catalyst: Glycerol-3-phosphate dehydrogenase [NAD(+)], cytoplasmic (GPD1)
2. Meadoyl-CoA + Glycerol 3-phosphate => Coenzyme A + LPA(20:3(5Z,8Z,11Z)/0:0); catalyst: Dihydroxyacetone phosphate acyltransferase (GNPAT)
3. Meadoyl-CoA + LPA(20:3(5Z,8Z,11Z)/0:0) => Coenzyme A + PA(20:3(5Z,8Z,11Z)/20:3(5Z,8Z,11Z)); catalyst: 1-acyl-sn-glycerol-3-phosphate acyltransferase delta (AGPAT4)
4. Transport: PA(20:3(5Z,8Z,11Z)/20:3(5Z,8Z,11Z)) [Mitochondrial Outer Membrane] => PA(20:3(5Z,8Z,11Z)/20:3(5Z,8Z,11Z)) [Mitochondrial Inner Membrane]
5. PA(20:3(5Z,8Z,11Z)/20:3(5Z,8Z,11Z)) + Cytidine triphosphate => CDP-DG(20:3(5Z,8Z,11Z)/20:3(5Z,8Z,11Z)) + Pyrophosphate; catalyst: Phosphatidate cytidylyltransferase 2 (CDS2); EC 2.7.7.41
6. CDP-DG(20:3(5Z,8Z,11Z)/20:3(5Z,8Z,11Z)) + Glycerol 3-phosphate => Cytidine monophosphate + PGP(20:3(5Z,8Z,11Z)/20:3(5Z,8Z,11Z)); catalyst: CDP-diacylglycerol--glycerol-3-phosphate 3-phosphatidyltransferase, mitochondrial (PGS1); EC 2.7.8.5
7. Water + PGP(20:3(5Z,8Z,11Z)/20:3(5Z,8Z,11Z)) => PG(20:3(5Z,8Z,11Z)/20:3(5Z,8Z,11Z)) + Phosphate; catalyst: Protein tyrosine phosphatase, mitochondrial 1 (PTPMT1)
8. PG(20:3(5Z,8Z,11Z)/20:3(5Z,8Z,11Z)) + CDP-DG(18:2(9Z,12Z)/18:2(9Z,12Z)) => Cytidine monophosphate + CL(20:3(5Z,8Z,11Z)/20:3(5Z,8Z,11Z)/18:2(9Z,12Z)/18:2(9Z,12Z)); catalyst: CRLS1 protein (CRLS1)

## Linked pathways
Glycolysis via Dihydroxyacetone phosphate

## Proteins
Glycerol-3-phosphate dehydrogenase [NAD(+)], cytoplasmic (GPD1, Q5EA88); Phosphatidate cytidylyltransferase 2 (CDS2, A0JNC1); Dihydroxyacetone phosphate acyltransferase (GNPAT, A4IF87); CDP-diacylglycerol--glycerol-3-phosphate 3-phosphatidyltransferase, mitochondrial (PGS1, Q2KJ28); CRLS1 protein (CRLS1, A5PJS7); Protein tyrosine phosphatase, mitochondrial 1 (PTPMT1, Q2NKZ7); 1-acyl-sn-glycerol-3-phosphate acyltransferase delta (AGPAT4, Q5E9R2)

## Metabolites
CDP-DG(18:2(9Z,12Z)/18:2(9Z,12Z)); CDP-DG(20:3(5Z,8Z,11Z)/20:3(5Z,8Z,11Z)); CL(20:3(5Z,8Z,11Z)/20:3(5Z,8Z,11Z)/18:2(9Z,12Z)/18:2(9Z,12Z)); Coenzyme A; Cytidine monophosphate; Cytidine triphosphate; Dihydroxyacetone phosphate; Glycerol 3-phosphate; Hydrogen Ion; LPA(20:3(5Z,8Z,11Z)/0:0); Meadoyl-CoA; NAD; NADH; PA(20:3(5Z,8Z,11Z)/20:3(5Z,8Z,11Z)); PG(20:3(5Z,8Z,11Z)/20:3(5Z,8Z,11Z)); PGP(20:3(5Z,8Z,11Z)/20:3(5Z,8Z,11Z)); Phosphate; Pyrophosphate; Water